Transport, extracellular in Mus musculus (part 1 of 37)
Subsystem of Mus musculus (SchroederLabWSU/ecMMU1868-TPS), a genome-scale metabolic model of Mus musculus. It holds 6163 reactions and 291 genes.

- 11-Deoxycortisol [cytoplasm] + Adenosine Triphosphate [cytoplasm] + Water [cytoplasm] + 0.672299 prot_A0A0G2JF49 [cytoplasm] -> 11-Deoxycortisol [extracellular] + Adenosine Diphosphate [cytoplasm] + Proton [cytoplasm] + Orthophosphate [cytoplasm]. Transport of 11-Deoxycortisol, Extracellular, encoded by Abcb1b.
- 11-Deoxycorticosterone [cytoplasm] + Adenosine Triphosphate [cytoplasm] + Water [cytoplasm] + 0.672299 prot_A0A0G2JF49 [cytoplasm] -> 11-Deoxycorticosterone [extracellular] + Adenosine Diphosphate [cytoplasm] + Proton [cytoplasm] + Orthophosphate [cytoplasm]. Transport of 11-Deoxycorticosterone, Extracellular, encoded by Abcb1b.
- 12 Hydroxy Arachidonic Acid [cytoplasm] + Adenosine Triphosphate [cytoplasm] + Water [cytoplasm] -> 12 Hydroxy Arachidonic Acid [extracellular] + Adenosine Diphosphate [cytoplasm] + Proton [cytoplasm] + Orthophosphate [cytoplasm]. Transport of 12 Hydroxy Arachidonic Acid, Extracellular Space, Active Transport, no gene assigned.
- 17Alpha-Hydroxypregnenolone [cytoplasm] + Adenosine Triphosphate [cytoplasm] + Water [cytoplasm] + 3283.33 prot_A0A0G2JF49 [cytoplasm] -> 17Alpha-Hydroxypregnenolone [extracellular] + Adenosine Diphosphate [cytoplasm] + Proton [cytoplasm] + Orthophosphate [cytoplasm]. Transport of 17Alpha-Hydroxypregnenolone, Extracellular, encoded by Abcb1b.
- 17Alpha-Hydroxyprogesterone [cytoplasm] + Adenosine Triphosphate [cytoplasm] + Water [cytoplasm] + 4455.95 prot_A0A0G2JF49 [cytoplasm] -> 17Alpha-Hydroxyprogesterone [extracellular] + Adenosine Diphosphate [cytoplasm] + Proton [cytoplasm] + Orthophosphate [cytoplasm]. Transport of 17Alpha-Hydroxyprogesterone, Extracellular, encoded by Abcb1b.
- 18 Hydroxy Arachidonic Acid [cytoplasm] + Adenosine Triphosphate [cytoplasm] + Water [cytoplasm] -> 18 Hydroxy Arachidonic Acid [extracellular] + Adenosine Diphosphate [cytoplasm] + Proton [cytoplasm] + Orthophosphate [cytoplasm]. Transport of 18 Hydroxy Arachidonic Acid, Extracellular Space, Active Transport, no gene assigned.
- Calcitriol [extracellular] + 30.8863 prot_F7C5U2 [cytoplasm] -> Calcitriol [cytoplasm]. Transport As Vitamin D, encoded by Scarb1.
- Calcitriol [extracellular] + 316.023 prot_A0A0G2JFB7 [cytoplasm] -> Calcitriol [cytoplasm]. Transport As Vitamin D, encoded by Cd36.
- Calcitriol [extracellular] + 77.3394 prot_Z4YJC9 [cytoplasm] -> Calcitriol [cytoplasm]. Transport As Vitamin D, encoded by Npc1l1.
- 24R,25-Dihyoxyvitamin D2 [cytoplasm] -> 24R,25-Dihyoxyvitamin D2 [extracellular]. 24,25-Dihydroxyvitamin D2 transport from cytoplasm, no gene assigned.
- (24R)-24,25-Dihydroxycalciol [cytoplasm] -> (24R)-24,25-Dihydroxycalciol [extracellular]. 24,25-Dihydroxyvitamin D3 transport from cytoplasm, no gene assigned.
- 25-Hydroxyvitamin D2 [cytoplasm] -> 25-Hydroxyvitamin D2 [extracellular]. 25-hydroxyvitamin D2 transport from cytoplasm, no gene assigned.
- Calcidiol [cytoplasm] -> Calcidiol [extracellular]. 25-hydroxyvitamin D3 transport from cytoplasm, no gene assigned.
- 2-Methyl-3-Hydroxy-Butyrate [cytoplasm] -> 2-Methyl-3-Hydroxy-Butyrate [extracellular]. Transport of 2-Methyl-3-Hydroxy-Butyrate, Extracellular, no gene assigned.
- 2-Methyl-3-Hydroxy-Valerate [cytoplasm] -> 2-Methyl-3-Hydroxy-Valerate [extracellular]. Transport of 2-Methyl-3-Hydroxy-Valerate, no gene assigned.
- 3-Hydroxy-3-Methyl-Glutarate [cytoplasm] -> 3-Hydroxy-3-Methyl-Glutarate [extracellular]. Transport of 3-Hydroxy-3-Methyl-Glutarate, no gene assigned.
- 3-Hydroxy-Adipate [cytoplasm] -> 3-Hydroxy-Adipate [extracellular]. Transport of 3-Hydroxy-Adipate, Extracellular, no gene assigned.
- 3-Hydroxyisovaleric Acid [cytoplasm] -> 3-Hydroxyisovaleric Acid [extracellular]. Transport of 3-Hydroxy-Isovalerate, Extracellular, no gene assigned.
- 3-Methyl-Glutaconate [cytoplasm] -> 3-Methyl-Glutaconate [extracellular]. Transport of 3-Methyl-Glutaconate, Extracellular, no gene assigned.
- 3-Methyl-Glutarate [cytoplasm] -> 3-Methyl-Glutarate [extracellular]. Transport of 3-Methyl-Glutarate, no gene assigned.
- 3-Methoxy-4-Hydroxymandelate [cytoplasm] -> 3-Methoxy-4-Hydroxymandelate [extracellular]. Transport 3-Methoxy-4-Hydroxymandelate, Extracellular, no gene assigned.
- 3-Methyl-Thio-Propionate [cytoplasm] -> 3-Methyl-Thio-Propionate [extracellular]. Secretion of 3-Methyl-Thio-Propionate, no gene assigned.
- 3-Hydroxy-Sebacic Acid [cytoplasm] -> 3-Hydroxy-Sebacic Acid [extracellular]. Transport of 3-Hydroxy-Sebacic Acid, Extracellular, no gene assigned.
- 3-Hydoxy-Suberic Acid [cytoplasm] -> 3-Hydoxy-Suberic Acid [extracellular]. Transport of 3-Hydoxy-Suberic Acid, Extracellular, no gene assigned.
- 4-S-Glutathionyl-5,6-Dihydroxyindoline [cytoplasm] + Adenosine Triphosphate [cytoplasm] + Water [cytoplasm] -> 4-S-Glutathionyl-5,6-Dihydroxyindoline [extracellular] + Adenosine Diphosphate [cytoplasm] + Proton [cytoplasm] + Orthophosphate [cytoplasm]. Transport of 4-S-Glutathionyl-5, 6-Dihydroxyindoline, no gene assigned.
- 4-Hydroxybenzoate [cytoplasm] -> 4-Hydroxybenzoate [extracellular]. Transport of 4-Hydroxybenzoate, Extracellular Space, no gene assigned.
- 4-Hydroxy-Butyrate [cytoplasm] -> 4-Hydroxy-Butyrate [extracellular]. Transport of 4-Hydroxy-Butyrate, Extracellular, no gene assigned.
- 4-Pyridoxate [cytoplasm] + Adenosine Triphosphate [cytoplasm] + Water [cytoplasm] -> 4-Pyridoxate [extracellular] + Adenosine Diphosphate [cytoplasm] + Proton [cytoplasm] + Orthophosphate [cytoplasm]. 4-Pyridoxal secretion, no gene assigned.
- 5Alpha-Dihydrotestosterone Glucuronide [cytoplasm] + Adenosine Triphosphate [cytoplasm] + Water [cytoplasm] + 3.86506 prot_Q3UDM1 [cytoplasm] -> 5Alpha-Dihydrotestosterone Glucuronide [extracellular] + Adenosine Diphosphate [cytoplasm] + Proton [cytoplasm] + Orthophosphate [cytoplasm]. Glucuronidated compound transport, encoded by Abcc1.
- 5,8,11,14,17-Eicosapentenoic Acid [cytoplasm] + Adenosine Triphosphate [cytoplasm] + Water [cytoplasm] -> 5,8,11,14,17-Eicosapentenoic Acid [extracellular] + Adenosine Diphosphate [cytoplasm] + Proton [cytoplasm] + Orthophosphate [cytoplasm]. Transport of 5, 8, 11, 14, 17-Eicosapentenoic Acid, Extracellular Space, no gene assigned.
- 5-Hydroxy-L-Tryptophan [cytoplasm] + Adenosine Triphosphate [cytoplasm] + Water [cytoplasm] + 282.748 prot_Q8BKW3 [cytoplasm] -> 5-Hydroxy-L-Tryptophan [extracellular] + Adenosine Diphosphate [cytoplasm] + Proton [cytoplasm] + Orthophosphate [cytoplasm]. 5-Hydroxy-L-Tryptophan Secretion via Secretory Vesicle (ATP Driven), encoded by Slc18a1.
- 5-Hydroxy-L-Tryptophan [cytoplasm] + Adenosine Triphosphate [cytoplasm] + Water [cytoplasm] + 321.446 prot_Q66L40 [cytoplasm] -> 5-Hydroxy-L-Tryptophan [extracellular] + Adenosine Diphosphate [cytoplasm] + Proton [cytoplasm] + Orthophosphate [cytoplasm]. 5-Hydroxy-L-Tryptophan Secretion via Secretory Vesicle (ATP Driven), encoded by Slc18a2.
- 5-Hydroxyhexanoic Acid [cytoplasm] -> 5-Hydroxyhexanoic Acid [extracellular]. Transport of 5-Hydroxy-Hexanoate, Extracellular, no gene assigned.
- 6-Hydroxymelatonin [cytoplasm] -> 6-Hydroxymelatonin [extracellular]. 6-Hydroxymelatonin Diffusion, Cytosol, no gene assigned.
- 7-Hydroxy-Octanoate [cytoplasm] -> 7-Hydroxy-Octanoate [extracellular]. Transport of 7-Hydroxy-Octanoate, Extracellular, no gene assigned.
- L-Arabinitol [cytoplasm] -> L-Arabinitol [extracellular]. L arabinitol transport via passive diffusion, no gene assigned.
- N-Acetyl-D-Galactosamine [cytoplasm] -> N-Acetyl-D-Galactosamine [extracellular]. N-Acetylgalactosamine Export, no gene assigned.
- Flavin Mononucleotide [extracellular] + Water [extracellular] + 0.00932349 prot_Q4VAI2 [cytoplasm] -> Orthophosphate [extracellular] + Riboflavin [extracellular]. Acid phosphatase  extracellular  secreted (EC 3.1.3.102, 3.1.3.2), encoded by Acp1.
- Adenosine Triphosphate [cytoplasm] + Water [cytoplasm] + 11.0166 prot_Q9D6X5 [cytoplasm] + Riboflavin [extracellular] -> Adenosine Diphosphate [cytoplasm] + Proton [cytoplasm] + Orthophosphate [cytoplasm] + Riboflavin [cytoplasm]. Riboflavin transport (ATP dependent), encoded by Slc52a3.
- Adenosine Triphosphate [cytoplasm] + Water [cytoplasm] + 23.9782 prot_Q9D8F3 [cytoplasm] + Riboflavin [cytoplasm] -> Adenosine Diphosphate [cytoplasm] + Proton [cytoplasm] + Orthophosphate [cytoplasm] + Riboflavin [extracellular]. Riboflavin transport out (ATP dependent), encoded by Slc52a2.
- Riboflavin [extracellular] -> Riboflavin [cytoplasm]. Postulated transport reaction, no gene assigned.
- Riboflavin [cytoplasm] -> Riboflavin [extracellular]. Postulated transport reaction (reversible), no gene assigned.
- Flavin Mononucleotide [extracellular] + Water [extracellular] + 0.00744333 prot_F8VQM0 [cytoplasm] -> Orthophosphate [extracellular] + Riboflavin [extracellular]. Acid phosphatase  extracellular  secreted (EC 3.1.3.102, 3.1.3.2), encoded by Akp3.
- N-Acetyl-Tyrosine [cytoplasm] -> N-Acetyl-Tyrosine [extracellular]. Secretion of N-Acetyl-Tyrosine, no gene assigned.
- Adenosine-5'-Diphosphate-Ribose [extracellular] + 0.165074 prot_P56528 [cytoplasm] -> Adenosine-5'-Diphosphate-Ribose [cytoplasm]. ADPribose transport, encoded by Cd38.
- 3Alpha-Hydroxy-5Beta-Androstan-17-One 3-Glucosiduronic Acid [cytoplasm] + Adenosine Triphosphate [cytoplasm] + Water [cytoplasm] + 4.97839 prot_Q3UDM1 [cytoplasm] -> Adenosine Diphosphate [cytoplasm] + 3Alpha-Hydroxy-5Beta-Androstan-17-One 3-Glucosiduronic Acid [extracellular] + Proton [cytoplasm] + Orthophosphate [cytoplasm]. Glucuronidated compound transport, encoded by Abcc1.
- D-Alanyl-D-Alanine [extracellular] + Proton [extracellular] + 3.98352 prot_Q14BA3 [cytoplasm] -> D-Alanyl-D-Alanine [cytoplasm] + Proton [cytoplasm]. Transport of Alanylalanine by the apical PEPT1 amino acid transporters across the brush border cells of the enterocytes of the intestine and renal cells, encoded by Slc15a1.
- D-Alanyl-D-Alanine + Water + 0.310587 prot_Q3TMU4 -> 2 L-Alanine in the cytoplasm. Hydrolysis of Alanylalanine, encoded by Cndp1.
- 2 L-Alanine + 0.238265 prot_Q3TMU4 -> D-Alanyl-D-Alanine + Water in the cytoplasm. Hydrolysis of Alanylalanine (reversible), encoded by Cndp1.
- D-Alanyl-D-Alanine + Water + 0.000113497 prot_A0A494B9S3 -> 2 L-Alanine in the cytoplasm. Hydrolysis of Alanylalanine, encoded by Cndp2.
- 2 L-Alanine + 0.000113497 prot_A0A494B9S3 -> D-Alanyl-D-Alanine + Water in the cytoplasm. Hydrolysis of Alanylalanine (reversible), encoded by Cndp2.
- L-Alanine [cytoplasm] + L-Glutamine [extracellular] + 0.314525 prot_P10852 [cytoplasm] + 0.310276 prot_P63115 [cytoplasm] -> L-Alanine [extracellular] + L-Glutamine [cytoplasm]. L-alanine/glutamine reversible exchange (reversible), encoded by Slc3a2 and Slc7a10.
- Trans-4-Hydroxy-L-Proline [cytoplasm] + L-Alanine [extracellular] + Sodium [extracellular] + 13.3997 prot_Q3US35 [cytoplasm] -> Trans-4-Hydroxy-L-Proline [extracellular] + L-Alanine [cytoplasm] + Sodium [cytoplasm]. Exit of hydroxy-proline across the basolateral surface of enterocytes, encoded by Slc1a4.
- Trans-4-Hydroxy-L-Proline [extracellular] -> Trans-4-Hydroxy-L-Proline [mitochondrion]. Transport of trans-4-hydroxy-L-proline, no gene assigned.
- Trans-4-Hydroxy-L-Proline [mitochondrion] -> Trans-4-Hydroxy-L-Proline [extracellular]. Transport of trans-4-hydroxy-L-proline (reversible), no gene assigned.
- Trans-4-Hydroxy-L-Proline [extracellular] + Chloride [extracellular] + 2 Sodium [extracellular] + 1.7738 prot_Q8VDB9 [cytoplasm] + 0.671963 prot_Q9ESG4 [cytoplasm] -> Trans-4-Hydroxy-L-Proline [cytoplasm] + Chloride [cytoplasm] + 2 Sodium [cytoplasm]. Transport of L-OH-Proline by the apical IMINO amino acid transporters in kidney and intestine, encoded by Slc6a20a and Cltrn.
- N-Carbamoyl-Beta-Alaninate [cytoplasm] + Chloride [cytoplasm] + 2 Sodium [cytoplasm] -> N-Carbamoyl-Beta-Alaninate [extracellular] + Chloride [extracellular] + 2 Sodium [extracellular]. Transport of 3-Ureidopropionate (reversible), no gene assigned.
- N-Carbamoyl-Beta-Alaninate [extracellular] + Proton [extracellular] -> N-Carbamoyl-Beta-Alaninate [cytoplasm] + Proton [cytoplasm]. Transport of 3-Ureidopropionate, no gene assigned.
- N-Carbamoyl-Beta-Alaninate [cytoplasm] + Proton [cytoplasm] -> N-Carbamoyl-Beta-Alaninate [extracellular] + Proton [extracellular]. Transport of 3-Ureidopropionate (reversible), no gene assigned.
- N-Carbamoyl-Beta-Alaninate [extracellular] + Chloride [extracellular] + 2 Sodium [extracellular] -> N-Carbamoyl-Beta-Alaninate [cytoplasm] + Chloride [cytoplasm] + 2 Sodium [cytoplasm]. Transport of 3-Ureidopropionate, no gene assigned.
- N-Carbamoyl-Beta-Alaninate [cytoplasm] -> N-Carbamoyl-Beta-Alaninate [extracellular]. Transport of 3-Ureidopropionate (reversible), no gene assigned.
- N-Carbamoyl-Beta-Alaninate [extracellular] -> N-Carbamoyl-Beta-Alaninate [cytoplasm]. Transport of 3-Ureidopropionate, no gene assigned.
- Chloride [cytoplasm] + Glycine Betaine [cytoplasm] + Sodium [cytoplasm] + 1.021 prot_P31651 [cytoplasm] -> Chloride [extracellular] + Glycine Betaine [extracellular] + Sodium [extracellular]. Betaine Transport by Bgt (reversible), encoded by Slc6a12.
- L-Alanine [extracellular] + Chloride [extracellular] + 2 Sodium [extracellular] + 9.64522 prot_Q9JMA9 [cytoplasm] -> L-Alanine [cytoplasm] + Chloride [cytoplasm] + 2 Sodium [cytoplasm]. Transport of L-Alanine into the intestinal cells by ATB0 transporter, encoded by Slc6a14.
- L-Alanine [cytoplasm] + Glycine [extracellular] + 0.392377 prot_P10852 [cytoplasm] + 0.387076 prot_P63115 [cytoplasm] -> L-Alanine [extracellular] + Glycine [cytoplasm]. L-alanine/glycine reversible exchange (reversible), encoded by Slc7a10 and Slc3a2.
- L-Alanine [extracellular] + L-Asparagine [cytoplasm] + Sodium [extracellular] + 5.17591 prot_Q3UFR4 [cytoplasm] -> L-Alanine [cytoplasm] + L-Asparagine [extracellular] + Sodium [cytoplasm]. L-alanine/L-asparagine Na-dependent exchange (Ala-L in), encoded by Slc1a5.
- L-Alanine [cytoplasm] + 98.6689 prot_Q8CH36 [cytoplasm] -> L-Alanine [extracellular]. Transport of Alanine via Pat4 (reversible), encoded by Slc36a4.
- L-Alanine [extracellular] + Chloride [extracellular] + Sodium [extracellular] + 0.352637 prot_O88576 [cytoplasm] + 0.127701 prot_Q9ESG4 [cytoplasm] -> L-Alanine [cytoplasm] + Chloride [cytoplasm] + Sodium [cytoplasm]. Alanine Transport by B0At3, encoded by Slc6a18 and Cltrn.
- L-Alanine [cytoplasm] + Proton [cytoplasm] + 1.21764 prot_Q8BHK3 [cytoplasm] -> L-Alanine [extracellular] + Proton [extracellular]. L alanine reversible transport via proton symport (reversible), encoded by Slc36a2.
- L-Alanine [extracellular] + L-Cysteine [cytoplasm] + Sodium [extracellular] + 13.3997 prot_Q3US35 [cytoplasm] -> L-Alanine [cytoplasm] + L-Cysteine [extracellular] + Sodium [cytoplasm]. L-alanine/L-cysteine Na-dependent exchange (Ala-L in), encoded by Slc1a4.
- L-Alanine [cytoplasm] + Proton [cytoplasm] + 5.15124 prot_Q8K4D3 [cytoplasm] -> L-Alanine [extracellular] + Proton [extracellular]. L alanine reversible transport via proton symport (reversible), encoded by Slc36a1.
- L-Alanine [extracellular] + L-Cysteine [cytoplasm] + Sodium [extracellular] + 5.17591 prot_Q3UFR4 [cytoplasm] -> L-Alanine [cytoplasm] + L-Cysteine [extracellular] + Sodium [cytoplasm]. L-alanine/L-cysteine Na-dependent exchange (Ala-L in), encoded by Slc1a5.
- L-Alanine [cytoplasm] + Proton [extracellular] + 2 Sodium [cytoplasm] + 43.6163 prot_Q3U1J0 [cytoplasm] -> L-Alanine [extracellular] + Proton [cytoplasm] + 2 Sodium [extracellular]. Alanine transport (Na, H coupled) (reversible), encoded by Slc38a5.
- L-Alanine [extracellular] + L-Glutamine [cytoplasm] + Sodium [extracellular] + 2.86207 prot_Q3UFR4 [cytoplasm] -> L-Alanine [cytoplasm] + L-Glutamine [extracellular] + Sodium [cytoplasm]. L-alanine/L-glutamine Na-dependent exchange (Ala-L in), encoded by Slc1a5.
- L-Alanine [cytoplasm] + Proton [extracellular] + 2 Sodium [cytoplasm] + 7.04674 prot_Q9DCP2 [cytoplasm] -> L-Alanine [extracellular] + Proton [cytoplasm] + 2 Sodium [extracellular]. Alanine transport (Na, H coupled) (reversible), encoded by Slc38a3.
- L-Alanine [extracellular] + L-Glutamine [cytoplasm] + 0.314525 prot_P10852 [cytoplasm] + 0.310276 prot_P63115 [cytoplasm] -> L-Alanine [cytoplasm] + L-Glutamine [extracellular]. L-alanine/glutamine reversible exchange, encoded by Slc3a2 and Slc7a10.
- L-Alanine [cytoplasm] + L-Asparagine [extracellular] + Sodium [extracellular] + 5.17591 prot_Q3UFR4 [cytoplasm] -> L-Alanine [extracellular] + L-Asparagine [cytoplasm] + Sodium [cytoplasm]. L-alanine/L-asparagine Na-dependent exchange (Asn-L in), encoded by Slc1a5.
- L-Alanine [extracellular] + Glycine [cytoplasm] + 0.392377 prot_P10852 [cytoplasm] + 0.387076 prot_P63115 [cytoplasm] -> L-Alanine [cytoplasm] + Glycine [extracellular]. L-alanine/glycine reversible exchange, encoded by Slc7a10 and Slc3a2.
- L-Alanine [cytoplasm] + L-Cysteine [extracellular] + Sodium [extracellular] + 13.3997 prot_Q3US35 [cytoplasm] -> L-Alanine [extracellular] + L-Cysteine [cytoplasm] + Sodium [cytoplasm]. L-alanine/L-cysteine Na-dependent exchange (Cys-L in), encoded by Slc1a4.
- L-Alanine [extracellular] + 98.6689 prot_Q8CH36 [cytoplasm] -> L-Alanine [cytoplasm]. Transport of Alanine via Pat4, encoded by Slc36a4.
- L-Alanine [cytoplasm] + L-Cysteine [extracellular] + Sodium [extracellular] + 5.17591 prot_Q3UFR4 [cytoplasm] -> L-Alanine [extracellular] + L-Cysteine [cytoplasm] + Sodium [cytoplasm]. L-alanine/L-cysteine Na-dependent exchange (Cys-L in), encoded by Slc1a5.
- L-Alanine [extracellular] + Sodium [extracellular] + 13.3997 prot_Q3US35 [cytoplasm] + L-Serine [cytoplasm] -> L-Alanine [cytoplasm] + Sodium [cytoplasm] + L-Serine [extracellular]. L-alanine/L-serine Na-dependent exchange (Ala-L in), encoded by Slc1a4.
- L-Alanine [cytoplasm] + L-Cystine [extracellular] + 0.0821828 prot_F7AUJ6 [cytoplasm] + 2.19826 prot_O55093 [cytoplasm] -> L-Alanine [extracellular] + L-Cystine [cytoplasm]. Transport of L-Cystine into the cell in exchange for L-Alanine by b0,+AT transporter at the apical surfaces of the membranes of small intestine and renal cells., encoded by Slc7a9 and Slc3a1.
- L-Alanine [extracellular] + Sodium [extracellular] + 5.17591 prot_Q3UFR4 [cytoplasm] + L-Serine [cytoplasm] -> L-Alanine [cytoplasm] + Sodium [cytoplasm] + L-Serine [extracellular]. L-alanine/L-serine Na-dependent exchange (Ala-L in), encoded by Slc1a5.
- L-Alanine [cytoplasm] + L-Glutamine [extracellular] + Sodium [extracellular] + 2.86207 prot_Q3UFR4 [cytoplasm] -> L-Alanine [extracellular] + L-Glutamine [cytoplasm] + Sodium [cytoplasm]. L-alanine/L-glutamine Na-dependent exchange (Gln-L in), encoded by Slc1a5.
- L-Alanine [extracellular] + Sodium [extracellular] + 13.3997 prot_Q3US35 [cytoplasm] + L-Threonine [cytoplasm] -> L-Alanine [cytoplasm] + Sodium [cytoplasm] + L-Threonine [extracellular]. L-alanine/L-threonine Na-dependent exchange (Ala-L in), encoded by Slc1a4.
- L-Alanine [cytoplasm] + Ornithine [extracellular] + 0.214418 prot_F7AUJ6 [cytoplasm] + 5.73536 prot_O55093 [cytoplasm] -> L-Alanine [extracellular] + Ornithine [cytoplasm]. Transport of L-Ornithine into the cell in exchange for L-Alanine by b0,+AT transporter at the apical surfaces of the membranes of small intestine and renal cells., encoded by Slc7a9 and Slc3a1.
- L-Alanine [extracellular] + Sodium [extracellular] + 5.17591 prot_Q3UFR4 [cytoplasm] + L-Threonine [cytoplasm] -> L-Alanine [cytoplasm] + Sodium [cytoplasm] + L-Threonine [extracellular]. L-alanine/L-threonine Na-dependent exchange (Ala-L in), encoded by Slc1a5.
- L-Alanine [cytoplasm] + Sodium [extracellular] + 13.3997 prot_Q3US35 [cytoplasm] + L-Serine [extracellular] -> L-Alanine [extracellular] + Sodium [cytoplasm] + L-Serine [cytoplasm]. L-alanine/L-serine Na-dependent exchange (Ser-L in), encoded by Slc1a4.
- L-Alanine [extracellular] + Proton [extracellular] + 1.21764 prot_Q8BHK3 [cytoplasm] -> L-Alanine [cytoplasm] + Proton [cytoplasm]. L alanine reversible transport via proton symport, encoded by Slc36a2.
- L-Alanine [cytoplasm] + Sodium [extracellular] + 5.17591 prot_Q3UFR4 [cytoplasm] + L-Serine [extracellular] -> L-Alanine [extracellular] + Sodium [cytoplasm] + L-Serine [cytoplasm]. L-alanine/L-serine Na-dependent exchange (Ser-L in), encoded by Slc1a5.
- L-Alanine [extracellular] + Proton [extracellular] + 5.15124 prot_Q8K4D3 [cytoplasm] -> L-Alanine [cytoplasm] + Proton [cytoplasm]. L alanine reversible transport via proton symport, encoded by Slc36a1.
- L-Alanine [cytoplasm] + Sodium [extracellular] + 13.3997 prot_Q3US35 [cytoplasm] + L-Threonine [extracellular] -> L-Alanine [extracellular] + Sodium [cytoplasm] + L-Threonine [cytoplasm]. L-alanine/L-threonine Na-dependent exchange (Thr-L in), encoded by Slc1a4.
- L-Alanine [extracellular] + Sodium [extracellular] + 14.2307 prot_Q8CFE6 [cytoplasm] -> L-Alanine [cytoplasm] + Sodium [cytoplasm]. Alanine-Sodium symporter, encoded by Slc38a2.
- L-Alanine [cytoplasm] + Sodium [extracellular] + 5.17591 prot_Q3UFR4 [cytoplasm] + L-Threonine [extracellular] -> L-Alanine [extracellular] + Sodium [cytoplasm] + L-Threonine [cytoplasm]. L-alanine/L-threonine Na-dependent exchange (Thr-L in), encoded by Slc1a5.
- L-Alanine [extracellular] + Sodium [extracellular] + 3.93399 prot_E9QJY0 [cytoplasm] -> L-Alanine [cytoplasm] + Sodium [cytoplasm]. Alanine-Sodium symporter, encoded by Slc7a2.
- L-Alanine [cytoplasm] + 5.41019 prot_Q3UG45 [cytoplasm] + L-Serine [extracellular] -> L-Alanine [extracellular] + L-Serine [cytoplasm]. Amino Acid-Polyamine-Organocation (APC) TCDB:2.A.3.8.1 (reversible), encoded by Slc7a5.
- L-Alanine [extracellular] + Sodium [extracellular] + 9.64522 prot_Q9JMA9 [cytoplasm] -> L-Alanine [cytoplasm] + Sodium [cytoplasm]. Alanine-Sodium symporter, encoded by Slc6a14.
- L-Alanine [cytoplasm] + L-Methionine [extracellular] + 5.41019 prot_Q3UG45 [cytoplasm] -> L-Alanine [extracellular] + L-Methionine [cytoplasm]. Amino Acid-Polyamine-Organocation (APC) TCDB:2.A.3.8.1 (reversible), encoded by Slc7a5.
- L-Alanine [extracellular] + Sodium [extracellular] + 3.02091 prot_Q3UTL4 [cytoplasm] -> L-Alanine [cytoplasm] + Sodium [cytoplasm]. Alanine-Sodium symporter, encoded by Slc7a1.
- L-Alanine [cytoplasm] + 5.41019 prot_Q3UG45 [cytoplasm] + L-Tryptophan [extracellular] -> L-Alanine [extracellular] + L-Tryptophan [cytoplasm]. Amino Acid-Polyamine-Organocation (APC) TCDB:2.A.3.8.1 (reversible), encoded by Slc7a5.
- L-Alanine [extracellular] + Sodium [extracellular] + 21.4115 prot_Q8K2P7 [cytoplasm] -> L-Alanine [cytoplasm] + Sodium [cytoplasm]. Alanine-Sodium symporter, encoded by Slc38a1.
- L-Alanine [cytoplasm] + L-Phenylalanine [extracellular] + 3.7228 prot_Q3UG45 [cytoplasm] -> L-Alanine [extracellular] + L-Phenylalanine [cytoplasm]. Amino Acid-Polyamine-Organocation (APC) TCDB:2.A.3.8.1 (reversible), encoded by Slc7a5.
- L-Alanine [extracellular] + Sodium [extracellular] + 0.000979233 prot_Q9CVZ0 [cytoplasm] -> L-Alanine [cytoplasm] + Sodium [cytoplasm]. Alanine-Sodium symporter, encoded by Slc38a4.
- L-Alanine [cytoplasm] + 5.41019 prot_Q3UG45 [cytoplasm] + L-Tyrosine [extracellular] -> L-Alanine [extracellular] + L-Tyrosine [cytoplasm]. Amino Acid-Polyamine-Organocation (APC) TCDB:2.A.3.8.1 (reversible), encoded by Slc7a5.
- L-Alanine [extracellular] + Sodium [extracellular] + 8.76837 prot_P70423 [cytoplasm] -> L-Alanine [cytoplasm] + Sodium [cytoplasm]. Alanine-Sodium symporter, encoded by Slc7a3.
- L-Alanine [cytoplasm] + L-Cysteine [extracellular] + 5.41019 prot_Q3UG45 [cytoplasm] -> L-Alanine [extracellular] + L-Cysteine [cytoplasm]. Amino Acid-Polyamine-Organocation (APC) TCDB:2.A.3.8.1 (reversible), encoded by Slc7a5.
- L-Alanine [extracellular] + Sodium [extracellular] + 0.861531 prot_Q3TRY2 [cytoplasm] + 0.356007 prot_Q9ESG4 [cytoplasm] -> L-Alanine [cytoplasm] + Sodium [cytoplasm]. Alanine-Sodium symporter, encoded by Slc6a19 and Cltrn.
- L-Alanine [cytoplasm] + L-Leucine [extracellular] + 5.41019 prot_Q3UG45 [cytoplasm] -> L-Alanine [extracellular] + L-Leucine [cytoplasm]. Amino Acid-Polyamine-Organocation (APC) TCDB:2.A.3.8.1 (reversible), encoded by Slc7a5.
- L-Alanine [extracellular] + Sodium [extracellular] + 1.28307 prot_C7ECU2 [cytoplasm] + 0.861531 prot_Q3TRY2 [cytoplasm] -> L-Alanine [cytoplasm] + Sodium [cytoplasm]. Alanine-Sodium symporter, encoded by Slc6a19 and Ace2.
- L-Alanine [cytoplasm] + L-Proline [extracellular] + 1.22443 prot_Q3UG45 [cytoplasm] -> L-Alanine [extracellular] + L-Proline [cytoplasm]. Amino Acid-Polyamine-Organocation (APC) TCDB:2.A.3.8.1 (reversible), encoded by Slc7a5.
- L-Alanine [extracellular] + Proton [cytoplasm] + 2 Sodium [extracellular] + 43.6163 prot_Q3U1J0 [cytoplasm] -> L-Alanine [cytoplasm] + Proton [extracellular] + 2 Sodium [cytoplasm]. Alanine transport (Na, H coupled), encoded by Slc38a5.
- L-Alanine [cytoplasm] + L-Asparagine [extracellular] + 5.41019 prot_Q3UG45 [cytoplasm] -> L-Alanine [extracellular] + L-Asparagine [cytoplasm]. Amino Acid-Polyamine-Organocation (APC) TCDB:2.A.3.8.1 (reversible), encoded by Slc7a5.
- L-Alanine [extracellular] + Proton [cytoplasm] + 2 Sodium [extracellular] + 7.04674 prot_Q9DCP2 [cytoplasm] -> L-Alanine [cytoplasm] + Proton [extracellular] + 2 Sodium [cytoplasm]. Alanine transport (Na, H coupled), encoded by Slc38a3.
- L-Alanine [cytoplasm] + 5.41019 prot_Q3UG45 [cytoplasm] + L-Valine [extracellular] -> L-Alanine [extracellular] + L-Valine [cytoplasm]. Amino Acid-Polyamine-Organocation (APC) TCDB:2.A.3.8.1 (reversible), encoded by Slc7a5.
- L-Alanine [extracellular] + L-Arginine [cytoplasm] + Proton [extracellular] + 0.0358097 prot_A0A1D5RMA4 [cytoplasm] + 0.298988 prot_P10852 [cytoplasm] -> L-Alanine [cytoplasm] + L-Arginine [extracellular] + Proton [cytoplasm]. Transport of Alanine by y+LAT1 or y+LAT2 with co-transporter of h in small intestine and kidney, encoded by Slc3a2 and Slc7a6.
- L-Alanine [cytoplasm] + 5.41019 prot_Q3UG45 [cytoplasm] + L-Threonine [extracellular] -> L-Alanine [extracellular] + L-Threonine [cytoplasm]. Amino Acid-Polyamine-Organocation (APC) TCDB:2.A.3.8.1 (reversible), encoded by Slc7a5.
- L-Alanine [extracellular] + L-Arginine [cytoplasm] + Proton [extracellular] + 0.100433 prot_A0A0G2JE10 [cytoplasm] + 0.298988 prot_P10852 [cytoplasm] -> L-Alanine [cytoplasm] + L-Arginine [extracellular] + Proton [cytoplasm]. Transport of Alanine by y+LAT1 or y+LAT2 with co-transporter of h in small intestine and kidney, encoded by Slc7a7 and Slc3a2.
- L-Alanine [cytoplasm] + L-Homoserine [extracellular] + 5.41019 prot_Q3UG45 [cytoplasm] -> L-Alanine [extracellular] + L-Homoserine [cytoplasm]. Amino Acid-Polyamine-Organocation (APC) TCDB:2.A.3.8.1 (reversible), encoded by Slc7a5.
- L-Alanine [extracellular] + Proton [cytoplasm] + Sodium [extracellular] + 43.6163 prot_Q3U1J0 [cytoplasm] -> L-Alanine [cytoplasm] + Proton [extracellular] + Sodium [cytoplasm]. HMR 9605, encoded by Slc38a5.
- L-Alanine [cytoplasm] + L-Isoleucine [extracellular] + 5.41019 prot_Q3UG45 [cytoplasm] -> L-Alanine [extracellular] + L-Isoleucine [cytoplasm]. Amino Acid-Polyamine-Organocation (APC) TCDB:2.A.3.8.1 (reversible), encoded by Slc7a5.
- L-Alanine [extracellular] + 5.41019 prot_Q3UG45 [cytoplasm] + L-Serine [cytoplasm] -> L-Alanine [cytoplasm] + L-Serine [extracellular]. Amino Acid-Polyamine-Organocation (APC) TCDB:2.A.3.8.1, encoded by Slc7a5.
- L-Alanine [cytoplasm] + Glycine [extracellular] + Sodium [extracellular] + 0.567977 prot_A0A1D5RMA4 [cytoplasm] -> L-Alanine [extracellular] + Glycine [cytoplasm] + Sodium [cytoplasm]. Y+LAT2 Utilized transport, encoded by Slc7a6.
- L-Alanine [extracellular] + L-Methionine [cytoplasm] + 5.41019 prot_Q3UG45 [cytoplasm] -> L-Alanine [cytoplasm] + L-Methionine [extracellular]. Amino Acid-Polyamine-Organocation (APC) TCDB:2.A.3.8.1, encoded by Slc7a5.
- L-Alanine [cytoplasm] + L-Methionine [extracellular] + Sodium [extracellular] + 0.390777 prot_A0A1D5RMA4 [cytoplasm] -> L-Alanine [extracellular] + L-Methionine [cytoplasm] + Sodium [cytoplasm]. Y+LAT2 Utilized transport, encoded by Slc7a6.
- L-Alanine [extracellular] + 5.41019 prot_Q3UG45 [cytoplasm] + L-Tryptophan [cytoplasm] -> L-Alanine [cytoplasm] + L-Tryptophan [extracellular]. Amino Acid-Polyamine-Organocation (APC) TCDB:2.A.3.8.1, encoded by Slc7a5.
- L-Alanine [cytoplasm] + Sodium [extracellular] + 0.555858 prot_A0A1D5RMA4 [cytoplasm] + L-Tryptophan [extracellular] -> L-Alanine [extracellular] + Sodium [cytoplasm] + L-Tryptophan [cytoplasm]. Y+LAT2 Utilized transport, encoded by Slc7a6.
- L-Alanine [extracellular] + L-Phenylalanine [cytoplasm] + 3.7228 prot_Q3UG45 [cytoplasm] -> L-Alanine [cytoplasm] + L-Phenylalanine [extracellular]. Amino Acid-Polyamine-Organocation (APC) TCDB:2.A.3.8.1, encoded by Slc7a5.
- L-Alanine [cytoplasm] + Sodium [extracellular] + L-Phenylalanine [extracellular] + 0.205266 prot_A0A1D5RMA4 [cytoplasm] -> L-Alanine [extracellular] + Sodium [cytoplasm] + L-Phenylalanine [cytoplasm]. Y+LAT2 Utilized transport, encoded by Slc7a6.
- L-Alanine [extracellular] + 5.41019 prot_Q3UG45 [cytoplasm] + L-Tyrosine [cytoplasm] -> L-Alanine [cytoplasm] + L-Tyrosine [extracellular]. Amino Acid-Polyamine-Organocation (APC) TCDB:2.A.3.8.1, encoded by Slc7a5.
- L-Alanine [cytoplasm] + Sodium [extracellular] + 0.249061 prot_A0A1D5RMA4 [cytoplasm] + L-Tyrosine [extracellular] -> L-Alanine [extracellular] + Sodium [cytoplasm] + L-Tyrosine [cytoplasm]. Y+LAT2 Utilized transport, encoded by Slc7a6.
- L-Alanine [extracellular] + L-Cysteine [cytoplasm] + 5.41019 prot_Q3UG45 [cytoplasm] -> L-Alanine [cytoplasm] + L-Cysteine [extracellular]. Amino Acid-Polyamine-Organocation (APC) TCDB:2.A.3.8.1, encoded by Slc7a5.
- L-Alanine [cytoplasm] + L-Leucine [extracellular] + Sodium [extracellular] + 0.477838 prot_A0A1D5RMA4 [cytoplasm] -> L-Alanine [extracellular] + L-Leucine [cytoplasm] + Sodium [cytoplasm]. Y+LAT2 Utilized transport, encoded by Slc7a6.
- L-Alanine [extracellular] + L-Leucine [cytoplasm] + 5.41019 prot_Q3UG45 [cytoplasm] -> L-Alanine [cytoplasm] + L-Leucine [extracellular]. Amino Acid-Polyamine-Organocation (APC) TCDB:2.A.3.8.1, encoded by Slc7a5.
- L-Alanine [cytoplasm] + Sodium [extracellular] + L-Proline [extracellular] + 0.286707 prot_A0A1D5RMA4 [cytoplasm] -> L-Alanine [extracellular] + Sodium [cytoplasm] + L-Proline [cytoplasm]. Y+LAT2 Utilized transport, encoded by Slc7a6.
- L-Alanine [extracellular] + L-Proline [cytoplasm] + 1.22443 prot_Q3UG45 [cytoplasm] -> L-Alanine [cytoplasm] + L-Proline [extracellular]. Amino Acid-Polyamine-Organocation (APC) TCDB:2.A.3.8.1, encoded by Slc7a5.
- L-Alanine [cytoplasm] + Sodium [extracellular] + 0.567977 prot_A0A1D5RMA4 [cytoplasm] + L-Valine [extracellular] -> L-Alanine [extracellular] + Sodium [cytoplasm] + L-Valine [cytoplasm]. Y+LAT2 Utilized transport, encoded by Slc7a6.
- L-Alanine [extracellular] + L-Asparagine [cytoplasm] + 5.41019 prot_Q3UG45 [cytoplasm] -> L-Alanine [cytoplasm] + L-Asparagine [extracellular]. Amino Acid-Polyamine-Organocation (APC) TCDB:2.A.3.8.1, encoded by Slc7a5.
- L-Alanine [cytoplasm] + L-Homoserine [extracellular] + Sodium [extracellular] + 0.567977 prot_A0A1D5RMA4 [cytoplasm] -> L-Alanine [extracellular] + L-Homoserine [cytoplasm] + Sodium [cytoplasm]. Y+LAT2 Utilized transport, encoded by Slc7a6.
- L-Alanine [extracellular] + 5.41019 prot_Q3UG45 [cytoplasm] + L-Valine [cytoplasm] -> L-Alanine [cytoplasm] + L-Valine [extracellular]. Amino Acid-Polyamine-Organocation (APC) TCDB:2.A.3.8.1, encoded by Slc7a5.
- L-Alanine [cytoplasm] + L-Isoleucine [extracellular] + Sodium [extracellular] + 0.567977 prot_A0A1D5RMA4 [cytoplasm] -> L-Alanine [extracellular] + L-Isoleucine [cytoplasm] + Sodium [cytoplasm]. Y+LAT2 Utilized transport, encoded by Slc7a6.
- L-Alanine [extracellular] + 5.41019 prot_Q3UG45 [cytoplasm] + L-Threonine [cytoplasm] -> L-Alanine [cytoplasm] + L-Threonine [extracellular]. Amino Acid-Polyamine-Organocation (APC) TCDB:2.A.3.8.1, encoded by Slc7a5.
- L-Alanine [cytoplasm] + L-Lysine [extracellular] + 0.269099 prot_F7AUJ6 [cytoplasm] -> L-Alanine [extracellular] + L-Lysine [cytoplasm]. Amino Acid-Polyamine-Organocation (APC) TCDB:2.A.3.8.15, encoded by Slc7a9.
- L-Alanine [extracellular] + L-Homoserine [cytoplasm] + 5.41019 prot_Q3UG45 [cytoplasm] -> L-Alanine [cytoplasm] + L-Homoserine [extracellular]. Amino Acid-Polyamine-Organocation (APC) TCDB:2.A.3.8.1, encoded by Slc7a5.
- L-Alanine [cytoplasm] + L-Arginine [extracellular] + 0.269099 prot_F7AUJ6 [cytoplasm] -> L-Alanine [extracellular] + L-Arginine [cytoplasm]. Amino Acid-Polyamine-Organocation (APC) TCDB:2.A.3.8.15, encoded by Slc7a9.
- L-Alanine [extracellular] + L-Isoleucine [cytoplasm] + 5.41019 prot_Q3UG45 [cytoplasm] -> L-Alanine [cytoplasm] + L-Isoleucine [extracellular]. Amino Acid-Polyamine-Organocation (APC) TCDB:2.A.3.8.1, encoded by Slc7a5.
- L-Alanine [cytoplasm] + L-Histidine [extracellular] + 0.269099 prot_F7AUJ6 [cytoplasm] -> L-Alanine [extracellular] + L-Histidine [cytoplasm]. Amino Acid-Polyamine-Organocation (APC) TCDB:2.A.3.8.15, encoded by Slc7a9.
- L-Alanine [extracellular] + Glycine [cytoplasm] + Sodium [extracellular] + 0.567977 prot_A0A1D5RMA4 [cytoplasm] -> L-Alanine [cytoplasm] + Glycine [extracellular] + Sodium [cytoplasm]. Y+LAT2 Utilized transport, encoded by Slc7a6.
- L-Alanine [cytoplasm] + L-Citrulline [extracellular] + 0.106384 prot_F7AUJ6 [cytoplasm] -> L-Alanine [extracellular] + L-Citrulline [cytoplasm]. Amino Acid-Polyamine-Organocation (APC) TCDB:2.A.3.8.15, encoded by Slc7a9.
- L-Alanine [extracellular] + L-Methionine [cytoplasm] + Sodium [extracellular] + 0.390777 prot_A0A1D5RMA4 [cytoplasm] -> L-Alanine [cytoplasm] + L-Methionine [extracellular] + Sodium [cytoplasm]. Y+LAT2 Utilized transport, encoded by Slc7a6.
- Chloride [extracellular] + L-Methionine [extracellular] + 2 Sodium [extracellular] + 5.39768 prot_Q9JMA9 [cytoplasm] -> Chloride [cytoplasm] + L-Methionine [cytoplasm] + 2 Sodium [cytoplasm]. Transport of L-Methionine into the intestinal cells by ATB0 transporter, encoded by Slc6a14.
- 3-Methylcrotonoylglycine [cytoplasm] + Chloride [cytoplasm] + 3 Sodium [cytoplasm] + 2.63019 prot_Q761V0 [cytoplasm] -> 3-Methylcrotonoylglycine [extracellular] + Chloride [extracellular] + 3 Sodium [extracellular]. 3-Methyl-Crotonyl-Glycine Transport, Extracellular, encoded by Slc6a5.
- 3-Methylcrotonoylglycine [extracellular] + Chloride [extracellular] + 3 Sodium [extracellular] + 2.63019 prot_Q761V0 [cytoplasm] -> 3-Methylcrotonoylglycine [cytoplasm] + Chloride [cytoplasm] + 3 Sodium [cytoplasm]. 3-Methyl-Crotonyl-Glycine Transport, Extracellular (reversible), encoded by Slc6a5.
- Isovalerylglycine [cytoplasm] + Chloride [cytoplasm] + 3 Sodium [cytoplasm] + 2.96133 prot_Q761V0 [cytoplasm] -> Isovalerylglycine [extracellular] + Chloride [extracellular] + 3 Sodium [extracellular]. Isovalerylglycine Transport, Extracellular, encoded by Slc6a5.
- Isovalerylglycine [extracellular] + Chloride [extracellular] + 3 Sodium [extracellular] + 2.96133 prot_Q761V0 [cytoplasm] -> Isovalerylglycine [cytoplasm] + Chloride [cytoplasm] + 3 Sodium [cytoplasm]. Isovalerylglycine Transport, Extracellular (reversible), encoded by Slc6a5.
- 2-Methylbutyrylglycine [cytoplasm] + Chloride [cytoplasm] + 3 Sodium [cytoplasm] + 4.79025 prot_Q761V0 [cytoplasm] -> 2-Methylbutyrylglycine [extracellular] + Chloride [extracellular] + 3 Sodium [extracellular]. 2-Methylbutyrylglycine Transport, Extracellular, encoded by Slc6a5.
- 2-Methylbutyrylglycine [extracellular] + Chloride [extracellular] + 3 Sodium [extracellular] + 4.79025 prot_Q761V0 [cytoplasm] -> 2-Methylbutyrylglycine [cytoplasm] + Chloride [cytoplasm] + 3 Sodium [cytoplasm]. 2-Methylbutyrylglycine Transport, Extracellular (reversible), encoded by Slc6a5.
- Chloride [cytoplasm] + 0.019994 prot_E9PVD7 [cytoplasm] -> Chloride [extracellular]. Major Facilitator(MFS) TCDB:2.A.1.14.6 (reversible), encoded by Cftr.
- L-Arginine [extracellular] + Chloride [extracellular] + 2 Sodium [extracellular] + 2.48043 prot_Q9JMA9 [cytoplasm] -> L-Arginine [cytoplasm] + Chloride [cytoplasm] + 2 Sodium [cytoplasm]. Transport of L-Arginine into the intestinal cells by ATB0 transporter, encoded by Slc6a14.
- L-Arginine [cytoplasm] + Ornithine [extracellular] + 0.24205 prot_A0A1D5RMA4 [cytoplasm] -> L-Arginine [extracellular] + Ornithine [cytoplasm]. Arginine/ornithine antiporter (reversible), encoded by Slc7a6.
- L-Arginine [extracellular] + Chloride [extracellular] + Sodium [extracellular] + 0.336005 prot_O88576 [cytoplasm] + 0.121678 prot_Q9ESG4 [cytoplasm] -> L-Arginine [cytoplasm] + Chloride [cytoplasm] + Sodium [cytoplasm]. Arginine Transport by B0At3, encoded by Slc6a18 and Cltrn.
- L-Arginine [cytoplasm] + 2.1057 prot_Q3UTL4 [cytoplasm] -> L-Arginine [extracellular]. ARGtiDF (reversible), encoded by Slc7a1.
- L-Arginine [extracellular] + L-Lysine [cytoplasm] + 0.0358097 prot_A0A1D5RMA4 [cytoplasm] + 0.298988 prot_P10852 [cytoplasm] -> L-Arginine [cytoplasm] + L-Lysine [extracellular]. Arginine/Lysine exchanger (Arg in), encoded by Slc7a6 and Slc3a2.
- L-Arginine [cytoplasm] + 1.54845 prot_E9QJY0 [cytoplasm] -> L-Arginine [extracellular]. ARGtiDF (reversible), encoded by Slc7a2.
- N(1)-Acetylspermidine [cytoplasm] + L-Arginine [extracellular] + 0.0358097 prot_A0A1D5RMA4 [cytoplasm] + 0.298988 prot_P10852 [cytoplasm] -> N(1)-Acetylspermidine [extracellular] + L-Arginine [cytoplasm]. Transport by Y+Lat-2 into Extracellular Space, encoded by Slc7a6 and Slc3a2.